model_updatedBiggDatabase (BioSystemsUM/bit-analysis): Transport
Organism: an organism or community that the file does not name
104 reactions and 53 genes.
The model file names no subsystems; reactions are grouped by the subsystem or pathway that their identifiers have in BiGG, VMH, KEGG or MetaCyc, so a group may be only a fragment of its pathway.

1. atp c+h2o c+arsbet e→adp c+h c+pi c+arsbet c (ARSabc__cytop)
   arsbet e ARSENOBETAINE [extracellular space] + atp c ATP C10H12N5O13P3 [cytosol] + h2o c H2O H2O [cytosol] => pi c Phosphate [cytosol] + adp c ADP C10H12N5O10P2 [cytosol] + h c H+ [cytosol] + arsbet c ARSENOBETAINE [cytosol]
   Genes: WP_014621745

2. h e+ile L e⇌h c+ile L c (ILEt2r__cytop)
   h e H+ [extracellular space] + ile L e L-Isoleucine [extracellular space] <=> h c H+ [cytosol] + ile L c L-Isoleucine [cytosol]
   Genes: WP_014608489

3. gly e+h e⇌gly c+h c (GLYt2r_copy2__cytop)
   h e H+ [extracellular space] + gly e Glycine [extracellular space] <=> h c H+ [cytosol] + gly c Glycine [cytosol]
   Genes: WP_011680847 or WP_014608109

4. ala D e+h e⇌ala D c+h c (DALAt2r__cytop)
   ala D e D-Alanine [extracellular space] + h e H+ [extracellular space] <=> h c H+ [cytosol] + ala D c D-Alanine [cytosol]
   Genes: WP_011680847 or WP_014608109

5. h e+lys L e⇌h c+lys L c (LYSt2r__cytop)
   h e H+ [extracellular space] + lys L e L-Lysine [extracellular space] <=> h c H+ [cytosol] + lys L c L-Lysine [cytosol]
   Genes: WP_011680847 or WP_014608109

6. h e+val L e⇌h c+val L c (VALt2r__cytop)
   h e H+ [extracellular space] + val L e L-Valine [extracellular space] <=> h c H+ [cytosol] + val L c L-Valine [cytosol]
   Genes: WP_014608489 or WP_014608109 or WP_002951311

7. ala L e+h e⇌ala L c+h c (ALAt2r_copy1__cytop)
   h e H+ [extracellular space] + ala L e L-Alanine [extracellular space] <=> h c H+ [cytosol] + ala L c L-Alanine [cytosol]
   Genes: WP_011680847 or WP_014608109

8. ala L e+na1 e⇌ala L c+na1 c (ALAt4__cytop)
   na1 e Sodium [extracellular space] + ala L e L-Alanine [extracellular space] <=> na1 c Sodium [cytosol] + ala L c L-Alanine [cytosol]
   Genes: WP_014621564 or WP_011680847 or WP_014608109

9. h e+leu L e⇌h c+leu L c (LEUt2r__cytop)
   h e H+ [extracellular space] + leu L e L-Leucine [extracellular space] <=> h c H+ [cytosol] + leu L c L-Leucine [cytosol]
   Genes: WP_014608489 or WP_014608109 or WP_002951311

10. h e+ser D e→h c+ser D c (DSERt2__cytop)
   h e H+ [extracellular space] + ser D e D-Serine [extracellular space] => h c H+ [cytosol] + ser D c D-Serine [cytosol]
   Genes: WP_011680847 or WP_014608109

11. h e+ura e→h c+ura c (URAt2__cytop)
   ura e Uracil [extracellular space] + h e H+ [extracellular space] => h c H+ [cytosol] + ura c Uracil [cytosol]
   Genes: WP_011680858

12. ura e⇌ura c (URAt__cytop)
   ura e Uracil [extracellular space] <=> ura c Uracil [cytosol]
   Genes: WP_011680858

13. atp c+h2o c+gly phe e→adp c+pi c+gly phe c (GLYPHEtr__cytop)
   gly phe e Gly-Phe [extracellular space] + atp c ATP C10H12N5O13P3 [cytosol] + h2o c H2O H2O [cytosol] => pi c Phosphate [cytosol] + adp c ADP C10H12N5O10P2 [cytosol] + gly phe c Gly-Phe [cytosol]
   Genes: WP_014621555

14. pepm c→pepm w (PEPMF__cytop)
   pepm c Peptidoglycan monomer: ditrans,octacis-undecaprenyldiphospho-N-acetyl-(N-acetylglucosaminyl)muramoyl-L-alanyl-gamma-D-isoglutaminyl-L-lysyl-(glycyl)5-D-alanyl-D-alanine [cytosol] => pepm w Peptidoglycan monomer: ditrans,octacis-undecaprenyldiphospho-N-acetyl-(N-acetylglucosaminyl)muramoyl-L-alanyl-gamma-D-isoglutaminyl-L-lysyl-(glycyl)5-D-alanyl-D-alanine [wildtype staph aureus]
   Genes: WP_011680760

15. accoa w+pepm w→h c+coa w+pepmcoa w (PEPGACT__cytop)
   pepm w Peptidoglycan monomer: ditrans,octacis-undecaprenyldiphospho-N-acetyl-(N-acetylglucosaminyl)muramoyl-L-alanyl-gamma-D-isoglutaminyl-L-lysyl-(glycyl)5-D-alanyl-D-alanine [wildtype staph aureus] + accoa w Acetyl-CoA [wildtype staph aureus] => coa w Coenzyme A [wildtype staph aureus] + h c H+ [cytosol] + pepmcoa w Acetylated peptidoglycan monomer [wildtype staph aureus]
   Genes: WP_014622042

16. 2.0pepm w→h c+pepd w+udcpdp w (PEPG__cytop)
   2 pepm w Peptidoglycan monomer: ditrans,octacis-undecaprenyldiphospho-N-acetyl-(N-acetylglucosaminyl)muramoyl-L-alanyl-gamma-D-isoglutaminyl-L-lysyl-(glycyl)5-D-alanyl-D-alanine [wildtype staph aureus] => udcpdp w Undecaprenyl diphosphate [wildtype staph aureus] + h c H+ [cytosol] + pepd w Peptide C2H4NO2RC2H2NOR [wildtype staph aureus]
   Genes: WP_014621124

17. 9.0h2o c+6.0pepd w→12.0ala D c+6.0h c+PG ST w+5.0udcpdp w (PDTS_copy1__cytop)
   6 pepd w Peptide C2H4NO2RC2H2NOR [wildtype staph aureus] + 9 h2o c H2O H2O [cytosol] => 5 udcpdp w Undecaprenyl diphosphate [wildtype staph aureus] + PG ST w Acetylglucosamine--N-acetylmuramoyl-(tetrapeptide) diphospho-undecaprenol dimer with L-(gly)5-D cross-link strand length 6 [wildtype staph aureus] + 6 h c H+ [cytosol] + 12 ala D c D-Alanine [cytosol]

18. h2o c+udcpdp w→h c+pi c+udcpp w (UDCPDPw__cytop)
   udcpdp w Undecaprenyl diphosphate [wildtype staph aureus] + h2o c H2O H2O [cytosol] => pi c Phosphate [cytosol] + h c H+ [cytosol] + udcpp w Undecaprenyl phosphate [wildtype staph aureus]
   Genes: WP_014621086

19. atp c+h2o c+glyb e→adp c+glyb c+h c+pi c (GLYBabc__cytop)
   glyb e Glycine betaine [extracellular space] + atp c ATP C10H12N5O13P3 [cytosol] + h2o c H2O H2O [cytosol] => pi c Phosphate [cytosol] + adp c ADP C10H12N5O10P2 [cytosol] + h c H+ [cytosol] + glyb c Glycine betaine [cytosol]
   Genes: WP_014621745

20. atp c+h2o c+gly gln e→adp c+h c+pi c+gly gln c (GLYGLNtr__cytop)
   atp c ATP C10H12N5O13P3 [cytosol] + h2o c H2O H2O [cytosol] + gly gln e Gly-Gln [extracellular space] => pi c Phosphate [cytosol] + adp c ADP C10H12N5O10P2 [cytosol] + h c H+ [cytosol] + gly gln c Gly-Gln [cytosol]
   Genes: WP_014621555

21. h e+phe L e→h c+phe L c (PHEt2r__cytop)
   h e H+ [extracellular space] + phe L e L-Phenylalanine [extracellular space] => h c H+ [cytosol] + phe L c L-Phenylalanine [cytosol]
   Genes: WP_011680847 or WP_014608109

22. h e+hxan e→h c+hxan c (HXANt2r__cytop)
   hxan e Hypoxanthine [extracellular space] + h e H+ [extracellular space] => h c H+ [cytosol] + hxan c Hypoxanthine [cytosol]
   Genes: WP_014621163

23. fe3 e←fe3 c (FE3t__cytop)
   fe3 c Iron (Fe3+) [cytosol] => fe3 e Iron (Fe3+) [extracellular space]

24. atp c+h2o c+gly pro L e→adp c+h c+pi c+gly pro L c (DIPEPabc14__cytop)
   gly pro L e Gly pro L C7H12N2O3 [extracellular space] + atp c ATP C10H12N5O13P3 [cytosol] + h2o c H2O H2O [cytosol] => pi c Phosphate [cytosol] + adp c ADP C10H12N5O10P2 [cytosol] + h c H+ [cytosol] + gly pro L c Gly pro L C7H12N2O3 [cytosol]
   Genes: WP_014621555

25. atp c+h2o c+gly asn L e→adp c+h c+pi c+gly asn L c (DIPEPabc8__cytop)
   gly asn L e Gly asn L C6H11N3O4 [extracellular space] + atp c ATP C10H12N5O13P3 [cytosol] + h2o c H2O H2O [cytosol] => pi c Phosphate [cytosol] + gly asn L c Gly asn L C6H11N3O4 [cytosol] + adp c ADP C10H12N5O10P2 [cytosol] + h c H+ [cytosol]
   Genes: WP_014621555

26. h e+tsul e→h c+tsul c (TSULP__cytop)
   h e H+ [extracellular space] + tsul e Thiosulfate [extracellular space] => h c H+ [cytosol] + tsul c Thiosulfate [cytosol]
   Genes: WP_014622000

27. atp c+h2o c+lysglugly e→adp c+h c+pi c+lysglugly c (LYSGLUGLYtr__cytop)
   lysglugly e Lysine-glutamine-glycine tripeptide [extracellular space] + atp c ATP C10H12N5O13P3 [cytosol] + h2o c H2O H2O [cytosol] => pi c Phosphate [cytosol] + adp c ADP C10H12N5O10P2 [cytosol] + h c H+ [cytosol] + lysglugly c Lysine-glutamine-glycine tripeptide [cytosol]
   Genes: WP_014621555

28. k c+nh4 e→nh4 c+k e (NH4t4__cytop)
   k c Potassium [cytosol] + nh4 e Ammonium [extracellular space] => nh4 c Ammonium [cytosol] + k e Potassium [extracellular space]
   Genes: WP_014621245

29. nh4 e⇌nh4 c (NH4t__cytop)
   nh4 e Ammonium [extracellular space] <=> nh4 c Ammonium [cytosol]
   Genes: WP_014621245

30. atp c+h2o c+ctbt e→adp c+ctbt c+h c+pi c (CTBTabc__cytop)
   ctbt e Crotonobetaine [extracellular space] + atp c ATP C10H12N5O13P3 [cytosol] + h2o c H2O H2O [cytosol] => pi c Phosphate [cytosol] + adp c ADP C10H12N5O10P2 [cytosol] + ctbt c Crotonobetaine [cytosol] + h c H+ [cytosol]
   Genes: WP_014621745

31. pep c+acgam e→acgam6p c+pyr c (ACGApts__cytop)
   acgam e N-Acetyl-D-glucosamine [extracellular space] + pep c Phosphoenolpyruvate [cytosol] => pyr c Pyruvate [cytosol] + acgam6p c N-Acetyl-D-glucosamine 6-phosphate [cytosol]

32. atp c+h2o c+rib D c→adp c+h c+pi c+rib D e (RIBabc1__cytop)
   rib D c D-Ribose [cytosol] + atp c ATP C10H12N5O13P3 [cytosol] + h2o c H2O H2O [cytosol] => pi c Phosphate [cytosol] + adp c ADP C10H12N5O10P2 [cytosol] + h c H+ [cytosol] + rib D e D-Ribose [extracellular space]
   Genes: WP_014621485

33. cobalt2 c⇌cobalt2 e (COBALTt5__cytop)
   cobalt2 c Co2+ [cytosol] <=> cobalt2 e Co2+ [extracellular space]
   Genes: WP_002951901

34. atp c+h2o c+gthrd e→adp c+gthrd c+h c+pi c (GTHRDt2_1__cytop)
   atp c ATP C10H12N5O13P3 [cytosol] + h2o c H2O H2O [cytosol] + gthrd e Reduced glutathione [extracellular space] => pi c Phosphate [cytosol] + adp c ADP C10H12N5O10P2 [cytosol] + h c H+ [cytosol] + gthrd c Reduced glutathione [cytosol]
   Genes: WP_002945131 or WP_014621574 or WP_014621801 or WP_002949740 or WP_014621494 or WP_002947776 or WP_011681207 or WP_002951673 or WP_014621912 or WP_014621177 or WP_014608509 or WP_014621312 or WP_014608483 or WP_002950744 or WP_002949253 or WP_002949561 or WP_002946104 or WP_011681559 or WP_004197293 or WP_002891761 or WP_002949330 or WP_002953094 or WP_002950207 or WP_002947634

35. h e+mn2 e→h c+mn2 c (MNt2__cytop)
   h e H+ [extracellular space] + mn2 e Manganese [extracellular space] => h c H+ [cytosol] + mn2 c Manganese [cytosol]
   Genes: WP_014621387

36. pep c+arbt e→arbt6p c+pyr c (ARBTpts__cytop)
   arbt e Arbutin C12H16O7 [extracellular space] + pep c Phosphoenolpyruvate [cytosol] => arbt6p c Arbutin 6-phosphate [cytosol] + pyr c Pyruvate [cytosol]

37. pep c+acgam w→acgam6p c+pyr c (ACGAptsw__cytop)
   pep c Phosphoenolpyruvate [cytosol] + acgam w N-Acetyl-D-glucosamine [wildtype staph aureus] => pyr c Pyruvate [cytosol] + acgam6p c N-Acetyl-D-glucosamine 6-phosphate [cytosol]

38. pep c+gam e→gam6p c+pyr c (GAMpts__cytop)
   gam e D-Glucosamine [extracellular space] + pep c Phosphoenolpyruvate [cytosol] => gam6p c D-Glucosamine 6-phosphate [cytosol] + pyr c Pyruvate [cytosol]

39. atp c+h2o c+malt e→adp c+h c+malt c+pi c (MALTabc__cytop), EC 3.6.3.19
   malt e Maltose C12H22O11 [extracellular space] + atp c ATP C10H12N5O13P3 [cytosol] + h2o c H2O H2O [cytosol] => pi c Phosphate [cytosol] + adp c ADP C10H12N5O10P2 [cytosol] + h c H+ [cytosol] + malt c Maltose C12H22O11 [cytosol]
   Genes: WP_002953381

40. atp c+h2o c+zn2 e→adp c+h c+pi c+zn2 c (ZNabc__cytop), EC 3.6.3.5
   zn2 e Zinc [extracellular space] + atp c ATP C10H12N5O13P3 [cytosol] + h2o c H2O H2O [cytosol] => pi c Phosphate [cytosol] + adp c ADP C10H12N5O10P2 [cytosol] + h c H+ [cytosol] + zn2 c Zinc [cytosol]

41. fol e→fol c (r0963__cytop)
   fol e Folate [extracellular space] => fol c Folate [cytosol]

42. atp c+h2o c+ala L glu L e→adp c+h c+pi c+ala L glu L c (DIPEPabc3__cytop)
   ala L glu L e Ala L glu L C8H13N2O5 [extracellular space] + atp c ATP C10H12N5O13P3 [cytosol] + h2o c H2O H2O [cytosol] => pi c Phosphate [cytosol] + adp c ADP C10H12N5O10P2 [cytosol] + h c H+ [cytosol] + ala L glu L c Ala L glu L C8H13N2O5 [cytosol]
   Genes: WP_014621555

43. pep c+fru e→f1p c+pyr c (FRUpts__cytop)
   fru e D-Fructose [extracellular space] + pep c Phosphoenolpyruvate [cytosol] => f1p c D-Fructose 1-phosphate [cytosol] + pyr c Pyruvate [cytosol]
   Genes: WP_014607982 or WP_014621162

44. pep c+acgala e→pyr c+acgal6p c (ACGALpts__cytop)
   acgala e N Acetyl D galactosamine [extracellular space] + pep c Phosphoenolpyruvate [cytosol] => acgal6p c N Acetyl D galactosamine 6 phosphate C8H16NO9P [cytosol] + pyr c Pyruvate [cytosol]

45. h e+lipoate e→h c+lipoate c (LIPOPBt__cytop)
   lipoate e Lipoate [extracellular space] + h e H+ [extracellular space] => h c H+ [cytosol] + lipoate c Lipoate [cytosol]
   Genes: WP_014621575

46. h e+ser L e→h c+ser L c (SERt2r__cytop)
   h e H+ [extracellular space] + ser L e L-Serine [extracellular space] => h c H+ [cytosol] + ser L c L-Serine [cytosol]
   Genes: WP_011680847 or WP_014608109

47. atp c+h2o c+gln L e→adp c+gln L c+h c+pi c (GLNabc__cytop), EC 3.6.3.21
   gln L e L-Glutamine [extracellular space] + atp c ATP C10H12N5O13P3 [cytosol] + h2o c H2O H2O [cytosol] => pi c Phosphate [cytosol] + adp c ADP C10H12N5O10P2 [cytosol] + h c H+ [cytosol] + gln L c L-Glutamine [cytosol]

48. atp c+h2o c+pi e→adp c+h c+2.0pi c (PIabc__cytop), EC 3.6.3.27
   pi e Phosphate [extracellular space] + atp c ATP C10H12N5O13P3 [cytosol] + h2o c H2O H2O [cytosol] => 2 pi c Phosphate [cytosol] + adp c ADP C10H12N5O10P2 [cytosol] + h c H+ [cytosol]

49. h e+trp L e→h c+trp L c (TRPt2r__cytop)
   h e H+ [extracellular space] + trp L e L-Tryptophan [extracellular space] => h c H+ [cytosol] + trp L c L-Tryptophan [cytosol]
   Genes: WP_011680847 or WP_014608109

50. atp c+h2o c+ala leu e→adp c+h c+pi c+ala leu c (ALALEUt__cytop)
   ala leu e Ala-Leu [extracellular space] + atp c ATP C10H12N5O13P3 [cytosol] + h2o c H2O H2O [cytosol] => pi c Phosphate [cytosol] + adp c ADP C10H12N5O10P2 [cytosol] + h c H+ [cytosol] + ala leu c Ala-Leu [cytosol]
   Genes: WP_014621555

51. atp c+h2o c+met L ala L e→adp c+h c+pi c+met L ala L c (DIPEPabc12__cytop)
   met L ala L e Met L ala L C8H16N2O3S [extracellular space] + atp c ATP C10H12N5O13P3 [cytosol] + h2o c H2O H2O [cytosol] => pi c Phosphate [cytosol] + adp c ADP C10H12N5O10P2 [cytosol] + h c H+ [cytosol] + met L ala L c Met L ala L C8H16N2O3S [cytosol]
   Genes: WP_014621555

52. atp c+h2o c+serglugly e→adp c+h c+pi c+serglugly c (SERGLUGLNtr__cytop)
   serglugly e Serine-glutamine-glycine tripeptide [extracellular space] + atp c ATP C10H12N5O13P3 [cytosol] + h2o c H2O H2O [cytosol] => pi c Phosphate [cytosol] + adp c ADP C10H12N5O10P2 [cytosol] + h c H+ [cytosol] + serglugly c Serine-glutamine-glycine tripeptide [cytosol]
   Genes: WP_014621555

53. pep c+cellb e→pyr c+6pgg c (CELBpts__cytop)
   cellb e Cellobiose [extracellular space] + pep c Phosphoenolpyruvate [cytosol] => 6pgg c 6-Phospho-beta-D-glucosyl-(1,4)-D-glucose [cytosol] + pyr c Pyruvate [cytosol]

54. atp c+h2o c+met L e→adp c+h c+met L c+pi c (METabc__cytop)
   met L e L-Methionine [extracellular space] + atp c ATP C10H12N5O13P3 [cytosol] + h2o c H2O H2O [cytosol] => pi c Phosphate [cytosol] + adp c ADP C10H12N5O10P2 [cytosol] + h c H+ [cytosol] + met L c L-Methionine [cytosol]
   Genes: WP_002949597 or WP_014608646

55. atp c+h2o c+thm e→adp c+h c+pi c+thm c (THMabc__cytop)
   atp c ATP C10H12N5O13P3 [cytosol] + h2o c H2O H2O [cytosol] + thm e Thiamin [extracellular space] => pi c Phosphate [cytosol] + adp c ADP C10H12N5O10P2 [cytosol] + h c H+ [cytosol] + thm c Thiamin [cytosol]

56. glyc c⇌glyc e (GLYCt__cytop)
   glyc c Glycerol [cytosol] <=> glyc e Glycerol [extracellular space]
   Genes: WP_002951781

57. atp c+h2o c+ala L asp L e→adp c+h c+pi c+ala L asp L c (DIPEPabc1__cytop)
   atp c ATP C10H12N5O13P3 [cytosol] + h2o c H2O H2O [cytosol] + ala L asp L e Ala L asp L C7H11N2O5 [extracellular space] => pi c Phosphate [cytosol] + adp c ADP C10H12N5O10P2 [cytosol] + h c H+ [cytosol] + ala L asp L c Ala L asp L C7H11N2O5 [cytosol]
   Genes: WP_014621555

58. h e+xan e→h c+xan c (XANt2__cytop)
   h e H+ [extracellular space] + xan e Xanthine [extracellular space] => h c H+ [cytosol] + xan c Xanthine [cytosol]
   Genes: WP_011680858

59. atp c+h2o c+spmd e→adp c+h c+pi c+spmd c (SPMDabc__cytop), EC 3.6.3.31
   spmd e Spermidine [extracellular space] + atp c ATP C10H12N5O13P3 [cytosol] + h2o c H2O H2O [cytosol] => pi c Phosphate [cytosol] + adp c ADP C10H12N5O10P2 [cytosol] + h c H+ [cytosol] + spmd c Spermidine [cytosol]

60. atp c+h2o c+4ahmmp e→4ahmmp c+adp c+h c+pi c (HMPPtr__cytop)
   4ahmmp e 4-Amino-5-hydroxymethyl-2-methylpyrimidine [extracellular space] + atp c ATP C10H12N5O13P3 [cytosol] + h2o c H2O H2O [cytosol] => pi c Phosphate [cytosol] + 4ahmmp c 4-Amino-5-hydroxymethyl-2-methylpyrimidine [cytosol] + adp c ADP C10H12N5O10P2 [cytosol] + h c H+ [cytosol]

61. atp c+h2o c+asp L e→adp c+asp L c+h c+pi c (ASPabc__cytop), EC 3.6.3.21
   asp L e L-Aspartate [extracellular space] + atp c ATP C10H12N5O13P3 [cytosol] + h2o c H2O H2O [cytosol] => pi c Phosphate [cytosol] + adp c ADP C10H12N5O10P2 [cytosol] + h c H+ [cytosol] + asp L c L-Aspartate [cytosol]

62. pep c+sbt D e→pyr c+sbt6p c (SBTpts__cytop)
   sbt D e D-Sorbitol [extracellular space] + pep c Phosphoenolpyruvate [cytosol] => pyr c Pyruvate [cytosol] + sbt6p c D-Sorbitol 6-phosphate [cytosol]

63. atp c+h2o c+ptrc e→adp c+h c+pi c+ptrc c (PTRCabc__cytop), EC 3.6.3.31
   ptrc e Putrescine [extracellular space] + atp c ATP C10H12N5O13P3 [cytosol] + h2o c H2O H2O [cytosol] => pi c Phosphate [cytosol] + adp c ADP C10H12N5O10P2 [cytosol] + h c H+ [cytosol] + ptrc c Putrescine [cytosol]

64. atp c+h2o c+gly leu e→adp c+pi c+gly leu c (GLYLEUtr__cytop)
   gly leu e Gly-Leu [extracellular space] + atp c ATP C10H12N5O13P3 [cytosol] + h2o c H2O H2O [cytosol] => pi c Phosphate [cytosol] + adp c ADP C10H12N5O10P2 [cytosol] + gly leu c Gly-Leu [cytosol]
   Genes: WP_014621555

65. WTA40r c+20.0pg MRSA ala c→WTA40r ala w+20.0pg MRSA c (WTAAT__cytop)
   WTA40r c (Rbo-P)40-[2-(alphaGlcNac)-Rbo-P]-Gro-P-Gro-P-ManNAc-GlcNAc-PP-undecaprenol [cytosol] + 20 pg MRSA ala c 2-O-D-alanyl-1-O-phosphatidylglycerol [cytosol] => WTA40r ala w [wildtype staph aureus] + 20 pg MRSA c L-1-phosphatidyl-sn-glycerol (MRSA) [cytosol]

66. 3g12dgr MRSA w+20.0pg MRSA c→LTA w+20.0dag MRSA c (LTAS__cytop)
   3g12dgr MRSA w 1,2-diacyl-3-O-(beta-D-glucopyranosyl-(1->6)-O-beta-D-glucopyranosyl)-sn-glycerol [wildtype staph aureus] + 20 pg MRSA c L-1-phosphatidyl-sn-glycerol (MRSA) [cytosol] => LTA w Lipoteichoic acid; 1,2-diacyl-3-O-[6-O-(sn-glycerol phospho)n-(sn-glycerol phospho)-(beta-D-glucopyranosyl-(1->6)-O-beta-D-glucopyranosyl)]-sn-glycerol [wildtype staph aureus] + 20 dag MRSA c 1,2-diacyl-sn-glycerol 3-phosphate (MRSA) [cytosol]
   Genes: WP_014621364

67. LTA w+pg MRSA ala c→LTA ala w+pg MRSA c (TAALT__cytop)
   LTA w Lipoteichoic acid; 1,2-diacyl-3-O-[6-O-(sn-glycerol phospho)n-(sn-glycerol phospho)-(beta-D-glucopyranosyl-(1->6)-O-beta-D-glucopyranosyl)]-sn-glycerol [wildtype staph aureus] + pg MRSA ala c 2-O-D-alanyl-1-O-phosphatidylglycerol [cytosol] => LTA ala w Alanylated type 1 lipoteichoic acid; 1,2-diacyl-3-O-[6-O-(2-O-N-acetyl-alpha-D-glucosamine-sn-glycerol phospho)n-(2-O-D-alanyl-sn-glycerol phospho)m(sn-glycerol phospho)-(beta-D-glucopyranosyl-(1->6)-O-beta-D-glucopyranosyl)]-sn-glycerol type I LTA [wildtype staph aureus] + pg MRSA c L-1-phosphatidyl-sn-glycerol (MRSA) [cytosol]
   Genes: WP_014608186

68. atp c+h2o c+ile L e→adp c+h c+ile L c+pi c (ILEabc__cytop)
   ile L e L-Isoleucine [extracellular space] + atp c ATP C10H12N5O13P3 [cytosol] + h2o c H2O H2O [cytosol] => pi c Phosphate [cytosol] + adp c ADP C10H12N5O10P2 [cytosol] + h c H+ [cytosol] + ile L c L-Isoleucine [cytosol]

69. atp c+h2o c+gly glu L e→adp c+h c+pi c+gly glu L c (DIPEPabc10__cytop)
   gly_glu__L_e_Gly glu L C7H11N2O5 [extracellular space] + atp c ATP C10H12N5O13P3 [cytosol] + h2o c H2O H2O [cytosol] => pi c Phosphate [cytosol] + adp c ADP C10H12N5O10P2 [cytosol] + h c H+ [cytosol] + gly glu L c Gly glu L C7H11N2O5 [cytosol]
   Genes: WP_014621555

70. atp c+h2o c+gly tyr e→adp c+pi c+gly tyr c (GLYTYRabc__cytop)
   atp c ATP C10H12N5O13P3 [cytosol] + h2o c H2O H2O [cytosol] + gly tyr e Gly-Tyr [extracellular space] => pi c Phosphate [cytosol] + adp c ADP C10H12N5O10P2 [cytosol] + gly tyr c Gly-Tyr [cytosol]
   Genes: WP_014621555

71. atp c+h2o c+fe2 e→adp c+fe2 c+h c+pi c (FE2abc__cytop)
   fe2 e Fe2+ mitochondria [extracellular space] + atp c ATP C10H12N5O13P3 [cytosol] + h2o c H2O H2O [cytosol] => pi c Phosphate [cytosol] + adp c ADP C10H12N5O10P2 [cytosol] + h c H+ [cytosol] + fe2 c Fe2+ mitochondria [cytosol]
   Genes: WP_014621347

72. pep c+sucr e→pyr c+suc6p c (SUCpts__cytop)
   sucr e Sucrose C12H22O11 [extracellular space] + pep c Phosphoenolpyruvate [cytosol] => suc6p c Sucrose 6-phosphate [cytosol] + pyr c Pyruvate [cytosol]

73. atp c+h2o c+glyglygln e→adp c+h c+pi c+glyglygln c (GLYGLYGLNtr__cytop)
   atp c ATP C10H12N5O13P3 [cytosol] + h2o c H2O H2O [cytosol] + glyglygln e Glycine-glycine-glutamine tripeptide [extracellular space] => pi c Phosphate [cytosol] + adp c ADP C10H12N5O10P2 [cytosol] + h c H+ [cytosol] + glyglygln c Glycine-glycine-glutamine tripeptide [cytosol]
   Genes: WP_014621555

74. h e+tyr L e→h c+tyr L c (TYRt2r__cytop)
   h e H+ [extracellular space] + tyr L e L-Tyrosine [extracellular space] => tyr L c L-Tyrosine [cytosol] + h c H+ [cytosol]
   Genes: WP_011680847 or WP_014608109

75. atp c+h2o c+sprm e→adp c+h c+pi c+sprm c (SPRMabc__cytop)
   sprm_e_Spermine C10H30N4 [extracellular space] + atp c ATP C10H12N5O13P3 [cytosol] + h2o c H2O H2O [cytosol] => pi c Phosphate [cytosol] + adp c ADP C10H12N5O10P2 [cytosol] + h c H+ [cytosol] + sprm c Spermine C10H30N4 [cytosol]

76. atp c+h2o c+ala L e→adp c+ala L c+h c+pi c (ALAabc__cytop)
   ala L e L-Alanine [extracellular space] + atp c ATP C10H12N5O13P3 [cytosol] + h2o c H2O H2O [cytosol] => pi c Phosphate [cytosol] + adp c ADP C10H12N5O10P2 [cytosol] + h c H+ [cytosol] + ala L c L-Alanine [cytosol]

77. pep c+man e→man6p c+pyr c (MANpts__cytop)
   man e D-Mannose [extracellular space] + pep c Phosphoenolpyruvate [cytosol] => man6p c D-Mannose 6-phosphate [cytosol] + pyr c Pyruvate [cytosol]
   Genes: WP_014607982 or WP_014621162

78. atp c+h2o c+ala gln e→adp c+h c+pi c+ala gln c (ALAGLNtr__cytop)
   ala gln e Ala-Gln [extracellular space] + atp c ATP C10H12N5O13P3 [cytosol] + h2o c H2O H2O [cytosol] => pi c Phosphate [cytosol] + ala gln c Ala-Gln [cytosol] + adp c ADP C10H12N5O10P2 [cytosol] + h c H+ [cytosol]
   Genes: WP_014621555

79. atp c+h2o c+cgly e→adp c+cgly c+h c+pi c (DIPEPabc15__cytop)
   cgly e Cys Gly C5H10N2O3S [extracellular space] + atp c ATP C10H12N5O13P3 [cytosol] + h2o c H2O H2O [cytosol] => pi c Phosphate [cytosol] + adp c ADP C10H12N5O10P2 [cytosol] + h c H+ [cytosol] + cgly c Cys Gly C5H10N2O3S [cytosol]
   Genes: WP_014621555

80. atp c+h2o c+btbet e→adp c+h c+pi c+btbet c (ISOP3PT__cytop)
   btbet e Butyro-betaine [extracellular space] + atp c ATP C10H12N5O13P3 [cytosol] + h2o c H2O H2O [cytosol] => pi c Phosphate [cytosol] + adp c ADP C10H12N5O10P2 [cytosol] + h c H+ [cytosol] + btbet c Butyro-betaine [cytosol]
   Genes: WP_014621745

81. pep c+acmana e→acmanap c+pyr c (ACMANApts__cytop)
   acmana e N-Acetyl-D-mannosamine [extracellular space] + pep c Phosphoenolpyruvate [cytosol] => acmanap c N-Acetyl-D-mannosamine 6-phosphate [cytosol] + pyr c Pyruvate [cytosol]
   Genes: WP_014621104

82. atp c+h2o c+gly asp L e→adp c+h c+pi c+gly asp L c (DIPEPabc13__cytop)
   gly asp L e Gly asp L C6H9N2O5 [extracellular space] + atp c ATP C10H12N5O13P3 [cytosol] + h2o c H2O H2O [cytosol] => pi c Phosphate [cytosol] + adp c ADP C10H12N5O10P2 [cytosol] + h c H+ [cytosol] + gly asp L c Gly asp L C6H9N2O5 [cytosol]
   Genes: WP_014621555

83. atp c+h2o c+glu L e→adp c+glu L c+h c+pi c (GLUabc__cytop), EC 3.6.3.21
   glu L e L-Glutamate [extracellular space] + atp c ATP C10H12N5O13P3 [cytosol] + h2o c H2O H2O [cytosol] => pi c Phosphate [cytosol] + adp c ADP C10H12N5O10P2 [cytosol] + h c H+ [cytosol] + glu L c L-Glutamate [cytosol]

84. atp c+h2o c+alagly e→adp c+h c+pi c+alagly c (ALAGLYtr__cytop)
   alagly e L-alanylglycine [extracellular space] + atp c ATP C10H12N5O13P3 [cytosol] + h2o c H2O H2O [cytosol] => pi c Phosphate [cytosol] + adp c ADP C10H12N5O10P2 [cytosol] + h c H+ [cytosol] + alagly c L-alanylglycine [cytosol]
   Genes: WP_014621555

85. atp c+h2o c+ala his e→adp c+h c+pi c+ala his c (ALAHIStr__cytop)
   ala his e Ala-His [extracellular space] + atp c ATP C10H12N5O13P3 [cytosol] + h2o c H2O H2O [cytosol] => pi c Phosphate [cytosol] + ala his c Ala-His [cytosol] + adp c ADP C10H12N5O10P2 [cytosol] + h c H+ [cytosol]
   Genes: WP_014621555

86. atp c+h2o c+arg L e→adp c+arg L c+h c+pi c (ARGabc__cytop), EC 3.6.3.21
   arg L e L-Arginine [extracellular space] + atp c ATP C10H12N5O13P3 [cytosol] + h2o c H2O H2O [cytosol] => pi c Phosphate [cytosol] + adp c ADP C10H12N5O10P2 [cytosol] + h c H+ [cytosol] + arg L c L-Arginine [cytosol]

87. atp c+h2o c+met D e→adp c+h c+met D c+pi c (METDabc__cytop)
   met D e D-Methionine [extracellular space] + atp c ATP C10H12N5O13P3 [cytosol] + h2o c H2O H2O [cytosol] => pi c Phosphate [cytosol] + adp c ADP C10H12N5O10P2 [cytosol] + h c H+ [cytosol] + met D c D-Methionine [cytosol]

88. gua e+h e→gua c+h c (GUAt2r__cytop)
   gua e Guanine [extracellular space] + h e H+ [extracellular space] => h c H+ [cytosol] + gua c Guanine [cytosol]
   Genes: WP_014621163

89. atp c+h2o c+ppi e→adp c+h c+pi c+ppi c (PPIabc__cytop)
   ppi e Diphosphate [extracellular space] + atp c ATP C10H12N5O13P3 [cytosol] + h2o c H2O H2O [cytosol] => pi c Phosphate [cytosol] + adp c ADP C10H12N5O10P2 [cytosol] + h c H+ [cytosol] + ppi c Diphosphate [cytosol]

90. atp c+h2o c+ala L thr L e→adp c+h c+pi c+ala L thr L c (ALATHRtr__cytop)
   ala L thr L e Ala-L-Thr-L [extracellular space] + atp c ATP C10H12N5O13P3 [cytosol] + h2o c H2O H2O [cytosol] => pi c Phosphate [cytosol] + adp c ADP C10H12N5O10P2 [cytosol] + h c H+ [cytosol] + ala L thr L c Ala-L-Thr-L [cytosol]
   Genes: WP_014621555

91. atp c+h2o c+leu L e→adp c+h c+leu L c+pi c (LEUabc__cytop)
   leu L e L-Leucine [extracellular space] + atp c ATP C10H12N5O13P3 [cytosol] + h2o c H2O H2O [cytosol] => pi c Phosphate [cytosol] + adp c ADP C10H12N5O10P2 [cytosol] + h c H+ [cytosol] + leu L c L-Leucine [cytosol]

92. atp c+h2o c+metsox S L e→adp c+h c+metsox S L c+pi c (METSOX1abc__cytop)
   atp c ATP C10H12N5O13P3 [cytosol] + h2o c H2O H2O [cytosol] + metsox S L e L-Methionine Sulfoxide [extracellular space] => pi c Phosphate [cytosol] + adp c ADP C10H12N5O10P2 [cytosol] + h c H+ [cytosol] + metsox S L c L-Methionine Sulfoxide [cytosol]
   Genes: WP_002949597 or WP_014608646

93. atp c+h2o c+gly cys e→adp c+pi c+gly cys c (GLYCYSabc__cytop)
   gly cys e Gly-Cys [extracellular space] + atp c ATP C10H12N5O13P3 [cytosol] + h2o c H2O H2O [cytosol] => pi c Phosphate [cytosol] + adp c ADP C10H12N5O10P2 [cytosol] + gly cys c Gly-Cys [cytosol]
   Genes: WP_014621555

94. atp c+h2o c+thr L e→adp c+h c+pi c+thr L c (THRabc__cytop)
   thr L e L-Threonine [extracellular space] + atp c ATP C10H12N5O13P3 [cytosol] + h2o c H2O H2O [cytosol] => pi c Phosphate [cytosol] + adp c ADP C10H12N5O10P2 [cytosol] + thr L c L-Threonine [cytosol] + h c H+ [cytosol]

95. pep c+galt e→galt1p c+pyr c (GALTpts__cytop)
   galt e Galactitol [extracellular space] + pep c Phosphoenolpyruvate [cytosol] => galt1p c Galactitol 1-phosphate [cytosol] + pyr c Pyruvate [cytosol]

96. pep c+salcn e→pyr c+salcn6p c (SALCpts__cytop)
   salcn e Salicin C13H18O7 [extracellular space] + pep c Phosphoenolpyruvate [cytosol] => salcn6p c Salicin 6-phosphate [cytosol] + pyr c Pyruvate [cytosol]

97. h e+thr L e→h c+thr L c (THRt2r__cytop)
   thr L e L-Threonine [extracellular space] + h e H+ [extracellular space] => thr L c L-Threonine [cytosol] + h c H+ [cytosol]
   Genes: WP_011680847 or WP_014608109

98. atp c+h2o c+gly met e→adp c+h c+pi c+gly met c (GLYMETtr__cytop)
   gly met e Gly-Met [extracellular space] + atp c ATP C10H12N5O13P3 [cytosol] + h2o c H2O H2O [cytosol] => pi c Phosphate [cytosol] + adp c ADP C10H12N5O10P2 [cytosol] + h c H+ [cytosol] + gly met c Gly-Met [cytosol]
   Genes: WP_014621555

99. pep c+glc D e→g6p c+pyr c (GLCpts__cytop)
   glc D e D-Glucose [extracellular space] + pep c Phosphoenolpyruvate [cytosol] => pyr c Pyruvate [cytosol] + g6p c D-Glucose 6-phosphate [cytosol]
   Genes: WP_014607982 or WP_014621162

100. atp c+h2o c+cys L e→adp c+cys L c+h c+pi c (CYSabc__cytop), EC 3.6.3.21
   cys L e L-Cysteine [extracellular space] + atp c ATP C10H12N5O13P3 [cytosol] + h2o c H2O H2O [cytosol] => pi c Phosphate [cytosol] + adp c ADP C10H12N5O10P2 [cytosol] + h c H+ [cytosol] + cys L c L-Cysteine [cytosol]

101. atp c+h2o c+val L e→adp c+h c+pi c+val L c (VALabc__cytop)
   atp c ATP C10H12N5O13P3 [cytosol] + h2o c H2O H2O [cytosol] + val L e L-Valine [extracellular space] => pi c Phosphate [cytosol] + adp c ADP C10H12N5O10P2 [cytosol] + h c H+ [cytosol] + val L c L-Valine [cytosol]

102. atp c+h2o c+metsox R L e→adp c+h c+metsox R L c+pi c (METSOX2abc__cytop)
   metsox R L e L-methionine-R-sulfoxide [extracellular space] + atp c ATP C10H12N5O13P3 [cytosol] + h2o c H2O H2O [cytosol] => pi c Phosphate [cytosol] + adp c ADP C10H12N5O10P2 [cytosol] + h c H+ [cytosol] + metsox R L c L-methionine-R-sulfoxide [cytosol]
   Genes: WP_002949597 or WP_014608646

103. atp c+h2o c+mg2 e→adp c+h c+mg2 c+pi c (MG2abc__cytop), EC 3.6.3.2
   mg2 e Magnesium [extracellular space] + atp c ATP C10H12N5O13P3 [cytosol] + h2o c H2O H2O [cytosol] => mg2 c Magnesium [cytosol] + pi c Phosphate [cytosol] + adp c ADP C10H12N5O10P2 [cytosol] + h c H+ [cytosol]
   Genes: WP_002951901

104. mg2 c⇌mg2 e (MGt5__cytop)
   mg2 c Magnesium [cytosol] <=> mg2 e Magnesium [extracellular space]
   Genes: WP_002951901